39777.0 (lanl/friendlyNets): D-Glutamine and D-glutamate metabolism
Organism: Veillonella atypica
3 reactions and 3 genes.
The model file names no subsystems; reactions are grouped by the subsystem or pathway that their identifiers have in BiGG, VMH, KEGG or MetaCyc, so a group may be only a fragment of its pathway.

- UDP-MurNAc + ATP + L-Alanine -> UDP-N-acetylmuramoyl-L-alanine + ADP + Phosphate + H+ in the cytosol. UDP-N-acetylmuramate:L-alanine ligase (ADP-forming) (EC 6.3.2.8), encoded by WP_156931359.1.
- ATP + D-Glutamate + UDP-N-acetylmuramoyl-L-alanine -> ADP + Phosphate + H+ + UDP-N-acetylmuramoyl-L-alanyl-D-glutamate in the cytosol. UDP-N-acetylmuramoyl-L-alanine:D-glutamate ligase(ADP-forming) (EC 6.3.2.9), encoded by WP_156931361.1.
- L-Glutamate <-> D-Glutamate in the cytosol. glutamate racemase (EC 5.1.1.3), encoded by WP_005380166.1.

Genes: WP_156931359.1, WP_156931361.1, WP_005380166.1